KBase model GCF_000209675.1: Phenylalanine, tyrosine and tryptophan biosynthesis
Organism: Gallibacterium anatis UMN179
19 reactions and 17 genes.
The model file names no subsystems; reactions are grouped by the subsystem or pathway that their identifiers have in BiGG, VMH, KEGG or MetaCyc, so a group may be only a fragment of its pathway.

1. ATP:shikimate 3-phosphotransferase, EC 2.7.1.71
   ATP + Shikimate <=> ADP + H+ + 3-phosphoshikimate  (cytosol)
   Genes: UMN179_RS07540

2. Phosphoenolpyruvate:3-phosphoshikimate 5-O-(1-carboxyvinyl)-transferase, EC 2.5.1.19
   Phosphoenolpyruvate + 3-phosphoshikimate <=> Phosphate + 5-O--1-Carboxyvinyl-3-phosphoshikimate  (cytosol)
   Genes: UMN179_RS10350

3. 5-O-(1-Carboxyvinyl)-3-phosphoshikimate phosphate-lyase (chorismate-forming), EC 4.2.3.5
   5-O--1-Carboxyvinyl-3-phosphoshikimate => Phosphate + Chorismate  (cytosol)
   Genes: UMN179_RS10120

4. Chorismate pyruvate-lyase (amino-accepting), EC 4.1.3.27
   L-Glutamine + Chorismate => Pyruvate + L-Glutamate + H+ + Anthranilate  (cytosol)
   Genes: UMN179_RS00105 and UMN179_RS00100

5. N-(5-Phospho-D-ribosyl)anthranilate:pyrophosphate phosphoribosyl-transferase, EC 2.4.2.18
   Anthranilate + PRPP => PPi + H+ + N-5-phosphoribosyl-anthranilate  (cytosol)
   Genes: UMN179_RS00095

6. N-(5-Phospho-beta-D-ribosyl)anthranilate ketol-isomerase, EC 5.3.1.24
   N-5-phosphoribosyl-anthranilate <=> 1-(2-carboxyphenylamino)-1-deoxyribulose 5-phosphate  (cytosol)
   Genes: UMN179_RS00090

7. 1-(2-Carboxyphenylamino)-1-deoxy-D-ribulose-5-phosphate carboxy-lyase(cyclizing), EC 4.1.1.48
   H+ + 1-(2-carboxyphenylamino)-1-deoxyribulose 5-phosphate => H2O + CO2 + Indoleglycerol phosphate  (cytosol)
   Genes: UMN179_RS00090

8. (1S,2R)-1-C-(indol-3-yl)glycerol 3-phosphate D-glyceraldehyde-3-phosphate-lyase, EC 4.1.2.8, 4.2.1.20
   Indoleglycerol phosphate <=> Glyceraldehyde3-phosphate + indol  (cytosol)
   Genes: UMN179_RS00080 and UMN179_RS00085

9. L-serine hydro-lyase (adding indole; L-tryptophan-forming), EC 4.2.1.122, 4.2.1.20
   L-Serine + indol => H2O + L-Tryptophan  (cytosol)
   Genes: UMN179_RS00080 and UMN179_RS00085

10. chorismate pyruvate-lyase (amino-accepting; anthranilate-forming), EC 4.1.3.27
   NH3 + Chorismate => H2O + Pyruvate + H+ + Anthranilate  (cytosol)
   Genes: UMN179_RS00105 and UMN179_RS00100

11. Chorismate pyruvatemutase, EC 5.4.99.5
   Chorismate => Prephenate  (cytosol)

12. Prephenate:NAD+ oxidoreductase(decarboxylating), EC 1.3.1.12
   NAD + Prephenate => NADH + CO2 + p-hydroxyphenylpyruvate  (cytosol)
   Genes: UMN179_RS00895

13. Prephenate:NADP+ oxidoreductase(decarboxylating), EC 1.3.1.13
   NADP + Prephenate => NADPH + CO2 + p-hydroxyphenylpyruvate  (cytosol)
   Genes: UMN179_RS00895

14. prephenate hydro-lyase (decarboxylating; phenylpyruvate-forming), EC 4.2.1.51, 4.2.1.91
   H+ + Prephenate => H2O + CO2 + Phenylpyruvate  (cytosol)
   Genes: UMN179_RS07085

15. L-arogenate:2-oxoglutarate aminotransferase, EC 2.6.1.57, 2.6.1.78
   Oxaloacetate + Pretyrosine <=> L-Aspartate + Prephenate  (cytosol)
   Genes: UMN179_RS10355

16. Shikimate:NADP+ 3-oxidoreductase, EC 1.1.1.25, 1.1.1.282
   NADP + Shikimate <=> NADPH + H+ + 3-Dehydroshikimate  (cytosol)
   Genes: UMN179_RS07150

17. Phosphoenolpyruvate:D-erythrose-4-phosphate C-(1-carboxyvinyl)transferase (phosphate hydrolysing, 2-carboxy-2-oxoethyl-forming), EC 2.5.1.54, 4.1.2.15
   H2O + Phosphoenolpyruvate + D-Erythrose4-phosphate => Phosphate + DAHP  (cytosol)
   Genes: UMN179_RS11195 and UMN179_RS00900

18. 2-Dehydro-3-deoxy-D-arabino-heptonate 7-phosphate phosphate-lyase (cyclyzing), EC 4.2.3.4
   DAHP => Phosphate + 5-Dehydroquinate  (cytosol)
   Genes: UMN179_RS07535

19. 3-Dehydroquinate hydro-lyase, EC 4.2.1.10
   5-Dehydroquinate => H2O + 3-Dehydroshikimate  (cytosol)
   Genes: UMN179_RS07440

Genes: UMN179_RS00080, UMN179_RS00085, UMN179_RS07540, UMN179_RS00895, UMN179_RS07535, UMN179_RS00105, UMN179_RS00100, UMN179_RS07150, UMN179_RS07085, UMN179_RS10120, UMN179_RS10355, UMN179_RS00090, UMN179_RS00095, UMN179_RS10350, UMN179_RS07440, UMN179_RS11195, UMN179_RS00900